Pathway: Metabolic pathways - Haemophilus influenzae Rd KW20 (serotype d) (part 5 of 5)
KEGG pathway hin01100
Organism: Haemophilus influenzae Rd KW20 (serotype d) (Prokaryotes > Bacteria > other Gammaproteobacteria > Haemophilus)
Genes are placed on KEGG's reference pathway by orthology. The organism may not use every step.

[Further reactions]
O-Succinyl-L-homoserine <=> L-Homocysteine. O-Succinyl-L-homoserine + Hydrogen sulfide <=> L-Homocysteine + Succinate (R01288, EC 2.5.1.48). Catalysed by cystathionine gamma-synthase: HI_0086.
3-Hydroxyanthranilate <=> Cinnavalininate. 2 3-Hydroxyanthranilate + 4 Oxygen <=> Cinnavalininate + 2 Superoxide + 2 Hydrogen peroxide + 2 H+ (R02670, EC 1.11.1.6). Catalysed by catalase: HI_0928.
Nicotinate D-ribonucleotide <=> Deamino-NAD+. Deamino-NAD+ + H2O <=> AMP + Nicotinate D-ribonucleotide (R03004, EC 3.6.1.22, 3.6.1.9). Catalysed by NAD+ diphosphatase: HI_0432; nucleoside triphosphate diphosphatase: HI_0460.
Nicotinate D-ribonucleotide <=> Nicotinate D-ribonucleoside. Nicotinate D-ribonucleotide + H2O <=> Nicotinate D-ribonucleoside + Orthophosphate (R03346, EC 3.1.3.5). Catalysed by 5'/3'-nucleotidase: HI_0702; 5'-nucleotidase / UDP-sugar diphosphatase: HI_0206.
Nicotinate D-ribonucleoside <=> Nicotinate. Nicotinate D-ribonucleoside + Orthophosphate <=> Nicotinate + alpha-D-Ribose 1-phosphate + H+ (R02295, EC 2.4.2.1). Catalysed by purine-nucleoside phosphorylase: HI_0518.
NAD+ <=> NADP+. ATP + NAD+ <=> ADP + NADP+ (R00104, EC 2.7.1.23). Catalysed by NAD+ kinase: HI_0072.
NAD+ <=> NADP+. NADPH + NAD+ + H+ <=> NADP+ + NADH + H+ (R13176, EC 7.1.1.1). Catalysed by proton-translocating NAD(P)+ transhydrogenase subunit alpha: HI_1362; proton-translocating NAD(P)+ transhydrogenase subunit beta: HI_1363.
dGDP <=> dGTP. dGTP + Pyruvate <=> dGDP + Phosphoenolpyruvate (R01858, EC 2.7.1.40). Catalysed by pyruvate kinase: HI_1573.
dGDP <=> dGMP. ATP + dGMP <=> ADP + dGDP (R02090, EC 2.7.4.8). Catalysed by guanylate kinase: HI_1743.
dCDP <=> dCMP. ATP + dCMP <=> ADP + dCDP (R01665, EC 2.7.4.25). Catalysed by CMP/dCMP kinase: HI_1219, HI_1646.
L-Alanine <=> D-Alanine (R00401, EC 5.1.1.1). Catalysed by alanine racemase: HI_1575.
Formate <=> CO2. Formate + NAD+ <=> H+ + CO2 + NADH (R00519, EC 1.17.1.9). Catalysed by formate dehydrogenase iron-sulfur subunit: HI_0007; formate dehydrogenase subunit gamma: HI_0008.
Indole <=> L-Tryptophan. L-Serine + Indole <=> L-Tryptophan + H2O (R00674, EC 4.2.1.20). Catalysed by tryptophan synthase alpha chain: HI_1432; tryptophan synthase beta chain: HI_1431.
Pyridoxal phosphate <=> Pyridoxamine phosphate. Pyridoxamine phosphate + H2O + Oxygen <=> Pyridoxal phosphate + Ammonia + Hydrogen peroxide (R00277, EC 1.4.3.5). Catalysed by pyridoxamine 5'-phosphate oxidase: HI_0863.
Pyridoxamine phosphate <=> Pyridoxamine. ATP + Pyridoxamine <=> ADP + Pyridoxamine phosphate (R02493, EC 2.7.1.35). Catalysed by pyridoxine kinase: HI_0405.
O-Phospho-L-serine <=> L-Cysteine. O-Phospho-L-serine + Hydrogen sulfide <=> L-Cysteine + Orthophosphate (R07274, EC 2.5.1.47). Catalysed by cysteine synthase: HI_1103.
Thiamine <=> 5-(2-Hydroxyethyl)-4-methylthiazole + 4-Amino-5-hydroxymethyl-2-methylpyrimidine. Thiamine + H2O <=> 4-Amino-5-hydroxymethyl-2-methylpyrimidine + 5-(2-Hydroxyethyl)-4-methylthiazole + H+ (R02133, EC 3.5.99.2). Catalysed by thiaminase (transcriptional activator TenA): HI_0358.
4-Amino-5-aminomethyl-2-methylpyrimidine <=> 4-Amino-5-hydroxymethyl-2-methylpyrimidine. 4-Amino-5-aminomethyl-2-methylpyrimidine + H2O <=> 4-Amino-5-hydroxymethyl-2-methylpyrimidine + Ammonia (R09993, EC 3.5.99.2). Catalysed by thiaminase (transcriptional activator TenA): HI_0358.
Thymidine <=> dTMP. ATP + Thymidine <=> ADP + dTMP (R01567, EC 2.7.1.21). Catalysed by thymidine kinase: HI_0529.
dTTP <=> dTMP. dTTP + H2O <=> dTMP + Diphosphate (R11323, EC 3.6.1.9). Catalysed by nucleoside triphosphate diphosphatase: HI_0460.
Thymidine <=> dTMP. dTMP + H2O <=> Thymidine + Orthophosphate (R01569, EC 3.1.3.5). Catalysed by 5'/3'-nucleotidase: HI_0702; 5'-nucleotidase / UDP-sugar diphosphatase: HI_0206.
7,8-Diaminononanoate <=> 8-Amino-7-(carboxyamino)nonanoate. 7,8-Diaminononanoate + CO2 <=> 8-Amino-7-(carboxyamino)nonanoate (R12933, EC 6.3.3.3). Catalysed by dethiobiotin synthetase: bioD, HI_1445, HI_1550.
Biotin <=> Biotinyl-5'-AMP. ATP + Biotin <=> Diphosphate + Biotinyl-5'-AMP (R01074, EC 6.3.4.15). Catalysed by BirA family transcriptional regulator, biotin operon repressor / biotin---[acetyl-CoA-carboxylase] ligase: HI_0220.1.
Biotinyl-5'-AMP <=> Holo-[carboxylase]. Biotinyl-5'-AMP + Apo-[carboxylase] <=> AMP + Holo-[carboxylase] (R05145, EC 6.3.4.15). Catalysed by BirA family transcriptional regulator, biotin operon repressor / biotin---[acetyl-CoA-carboxylase] ligase: HI_0220.1.
Urea <=> HCO3-. Urea + 2 H2O <=> HCO3- + 2 Ammonia (R13420, EC 3.5.1.5). Catalysed by urease subunit alpha: HI_0539; urease subunit beta: HI_0540; urease subunit gamma: HI_0541.
HCO3- <=> CO2. HCO3- + H+ <=> CO2 + H2O (R10092, EC 4.2.1.1). Catalysed by carbonic anhydrase: HI_1301.
Maltose <=> D-Glucose. Amylose + n D-Glucose <=> n Maltose (R05196, EC 2.4.1.25). Catalysed by 4-alpha-glucanotransferase: HI_1356.
Tetrahydrobiopterin <=> 7,8-Dihydrobiopterin. Tetrahydrobiopterin + NADP+ <=> 7,8-Dihydrobiopterin + NADPH + H+ (R11765, EC 1.5.1.3). Catalysed by dihydrofolate reductase: HI_0899.
N-Acetylneuraminate <=> N-Acetyl-D-mannosamine. N-Acetylneuraminate <=> N-Acetyl-D-mannosamine + Pyruvate (R01811, EC 4.1.3.3). Catalysed by N-acetylneuraminate lyase: HI_0142.
L-2,4-Diaminobutanoate <=> 1,3-Diaminopropane. L-2,4-Diaminobutanoate <=> 1,3-Diaminopropane + CO2 (R07650, EC 4.1.1.86). Catalysed by L-2,4-diaminobutyrate decarboxylase: HI_0946.1.
S-(Hydroxymethyl)glutathione <=> S-Formylglutathione. S-(Hydroxymethyl)glutathione + NAD+ <=> S-Formylglutathione + NADH + H+ (R06983, EC 1.1.1.284). Catalysed by S-(hydroxymethyl)glutathione dehydrogenase / alcohol dehydrogenase: HI_0185.
S-Formylglutathione <=> Formate. S-Formylglutathione + H2O <=> Formate + Glutathione (R00527, EC 3.1.2.12). Catalysed by S-formylglutathione hydrolase: HI_0184.
Trimethylamine <=> Trimethylamine N-oxide. Trimethylamine + 2 Ferricytochrome c + H2O <=> Trimethylamine N-oxide + 2 Ferrocytochrome c + 2 H+ (R02560, EC 1.7.2.3). Catalysed by trimethylamine-N-oxide reductase (cytochrome c): HI_0643.
Molybdoenzyme molybdenum cofactor <=> Guanylyl molybdenum cofactor. Molybdoenzyme molybdenum cofactor + GTP <=> Guanylyl molybdenum cofactor + Diphosphate (R11581, EC 2.7.7.77). Catalysed by molybdenum cofactor guanylyltransferase: HI_0844.
5-Oxoproline <=> L-Glutamate. ATP + 5-Oxoproline + 2 H2O <=> ADP + Orthophosphate + L-Glutamate (R00251, EC 3.5.2.9). Catalysed by 5-oxoprolinase (ATP-hydrolysing) subunit A: HI_1729; 5-oxoprolinase (ATP-hydrolysing) subunit B: HI_1731; 5-oxoprolinase (ATP-hydrolysing) subunit C: HI_1730.
Propanoate <=> Propanoyl phosphate. ATP + Propanoate <=> ADP + Propanoyl phosphate (R01353, EC 2.7.2.1). Catalysed by acetate kinase: HI_1204.
D-Tagatose 6-phosphate <=> D-Tagatose 1,6-bisphosphate. D-Tagatose 6-phosphate + ATP <=> D-Tagatose 1,6-bisphosphate + ADP (R03236, EC 2.7.1.11). Catalysed by 6-phosphofructokinase 1: HI_0982.
D-Tagatose 6-phosphate <=> D-Tagatose 1,6-bisphosphate. CTP + D-Tagatose 6-phosphate <=> CDP + D-Tagatose 1,6-bisphosphate (R03237, EC 2.7.1.11). Catalysed by 6-phosphofructokinase 1: HI_0982.
D-Tagatose 6-phosphate <=> D-Tagatose 1,6-bisphosphate. UTP + D-Tagatose 6-phosphate <=> UDP + D-Tagatose 1,6-bisphosphate (R03238, EC 2.7.1.11). Catalysed by 6-phosphofructokinase 1: HI_0982.
D-Tagatose 6-phosphate <=> D-Tagatose 1,6-bisphosphate. ITP + D-Tagatose 6-phosphate <=> IDP + D-Tagatose 1,6-bisphosphate (R03239, EC 2.7.1.11). Catalysed by 6-phosphofructokinase 1: HI_0982.
myo-Inositol 4-phosphate <=> myo-Inositol. myo-Inositol 4-phosphate + H2O <=> myo-Inositol + Orthophosphate (R01186, EC 3.1.3.25). Catalysed by myo-inositol-1(or 4)-monophosphatase: HI_0937.
3,4-Dihydroxymandelaldehyde <=> 3,4-Dihydroxyphenylethyleneglycol. 3,4-Dihydroxyphenylethyleneglycol + NAD+ <=> 3,4-Dihydroxymandelaldehyde + NADH + H+ (R04880, EC 1.1.1.1). Catalysed by S-(hydroxymethyl)glutathione dehydrogenase / alcohol dehydrogenase: HI_0185.
3'-Phosphoadenylyl sulfate <=> Adenylyl sulfate. 3'-Phosphoadenylyl sulfate + H2O <=> Adenylyl sulfate + Orthophosphate (R00508, EC 3.1.3.7). Catalysed by 3'(2'), 5'-bisphosphate nucleotidase: HI_0559.
sn-Glycerol 3-phosphate <=> Glycerone phosphate. sn-Glycerol 3-phosphate + NAD+ <=> Glycerone phosphate + NADH + H+ (R00842, EC 1.1.1.94). Catalysed by glycerol-3-phosphate dehydrogenase (NAD(P)+): HI_0605.
sn-Glycerol 3-phosphate <=> Glycerone phosphate. sn-Glycerol 3-phosphate + NADP+ <=> Glycerone phosphate + NADPH + H+ (R00844, EC 1.1.1.94). Catalysed by glycerol-3-phosphate dehydrogenase (NAD(P)+): HI_0605.
sn-Glycerol 3-phosphate <=> Glycerol. ATP + Glycerol <=> ADP + sn-Glycerol 3-phosphate (R00847, EC 2.7.1.30). Catalysed by glycerol kinase: HI_0691.
sn-Glycerol 3-phosphate <=> Glycerone phosphate. sn-Glycerol 3-phosphate + FAD <=> Glycerone phosphate + FADH2 (R00848, EC 1.1.5.3). Catalysed by glycerol-3-phosphate dehydrogenase: HI_0685; glycerol-3-phosphate dehydrogenase subunit B: HI_0684; glycerol-3-phosphate dehydrogenase subunit C: HI_0683.
sn-Glycerol 3-phosphate <=> 1-Acyl-sn-glycerol 3-phosphate. Acyl phosphate + sn-Glycerol 3-phosphate <=> 1-Acyl-sn-glycerol 3-phosphate + Orthophosphate (R12241, EC 2.3.1.275). Catalysed by acyl phosphate:glycerol-3-phosphate acyltransferase: HI_0266.
1,2-Diacyl-sn-glycerol <=> Phosphatidate. ATP + 1,2-Diacyl-sn-glycerol <=> ADP + Phosphatidate (R02240, EC 2.7.1.107). Catalysed by diacylglycerol kinase (ATP): HI_0335.
N-Acetyl-D-glucosamine 6-phosphate <=> D-Glucosamine 6-phosphate. N-Acetyl-D-glucosamine 6-phosphate + H2O <=> D-Glucosamine 6-phosphate + Acetate (R02059, EC 3.5.1.25). Catalysed by N-acetylglucosamine-6-phosphate deacetylase: HI_0140.
N-Acetyl-D-glucosamine 6-phosphate <=> N-Acetyl-D-mannosamine 6-phosphate (R02087, EC 5.1.3.9). Catalysed by N-acylglucosamine-6-phosphate 2-epimerase: HI_0145.
N-Acetyl-D-glucosamine 6-phosphate <=> N-Acetylmuramic acid 6-phosphate. (R)-Lactate + N-Acetyl-D-glucosamine 6-phosphate <=> N-Acetylmuramic acid 6-phosphate + H2O (R08555, EC 4.2.1.126). Catalysed by N-acetylmuramic acid 6-phosphate etherase: HI_0754.
CDP-diacylglycerol <=> Phosphatidylglycerophosphate. CDP-diacylglycerol + sn-Glycerol 3-phosphate <=> CMP + Phosphatidylglycerophosphate (R01801, EC 2.7.8.5). Catalysed by CDP-diacylglycerol---glycerol-3-phosphate 3-phosphatidyltransferase: HI_0123.
Phosphatidylglycerophosphate <=> Phosphatidylglycerol. Phosphatidylglycerophosphate + H2O <=> Phosphatidylglycerol + Orthophosphate (R02029, EC 3.1.3.27). Catalysed by phosphatidylglycerophosphatase A: HI_1306; phosphatidylglycerophosphatase B: HI_0211.
D-Glucose 6-phosphate <=> D-Fructose 6-phosphate (R00771, EC 5.3.1.9). Catalysed by glucose-6-phosphate isomerase: HI_1576.
Cys-Gly <=> Glycine + L-Cysteine. Cys-Gly + H2O <=> L-Cysteine + Glycine (R00899, EC 3.4.11.1, 3.4.11.2, 3.4.13.-). Catalysed by leucyl aminopeptidase: HI_1705; aminopeptidase N: HI_1614; dipeptidase D: HI_0675.
Glutathione <=> R-S-Glutathione. RX + Glutathione <=> Halide + R-S-Glutathione (R03522, EC 2.5.1.18). Catalysed by glutathione S-transferase: HI_0111.
R-S-Cysteinylglycine <=> S-Substituted L-cysteine. R-S-Cysteinylglycine + H2O <=> S-Substituted L-cysteine + Glycine (R04951, EC 3.4.11.1, 3.4.11.2, 3.4.13.-). Catalysed by leucyl aminopeptidase: HI_1705; aminopeptidase N: HI_1614; dipeptidase D: HI_0675.
Glutathione disulfide <=> Glutathione. 2 Glutathione + NADP+ <=> Glutathione disulfide + NADPH + H+ (R00115, EC 1.8.1.7). Catalysed by glutathione reductase (NADPH): HI_0161.
Glutathione disulfide <=> Glutathione. 2 Glutathione + ROOH <=> Glutathione disulfide + H2O + ROH (R12578, EC 1.11.1.27). Catalysed by glutathione-dependent peroxiredoxin: HI_0572.
L-Fucose <=> L-Fuculose (R03163, EC 5.3.1.25, 5.3.1.3). Catalysed by L-fucose/D-arabinose isomerase: HI_0614.
L-Fuculose <=> L-Fuculose 1-phosphate. ATP + L-Fuculose <=> ADP + L-Fuculose 1-phosphate (R03241, EC 2.7.1.51). Catalysed by L-fuculokinase: HI_0613.
L-Fuculose 1-phosphate <=> Glycerone phosphate. L-Fuculose 1-phosphate <=> Glycerone phosphate + (S)-Lactaldehyde (R02262, EC 4.1.2.17). Catalysed by L-fuculose-phosphate aldolase: HI_0611.
4-Hydroxy-2-oxoglutarate <=> Glyoxylate. 4-Hydroxy-2-oxoglutarate <=> Pyruvate + Glyoxylate (R00470, EC 4.1.3.42). Catalysed by 2-dehydro-3-deoxyphosphogluconate aldolase / (4S)-4-hydroxy-2-oxoglutarate aldolase: HI_0047.
L-Asparagine <=> L-Aspartate. ATP + L-Aspartate + Ammonia <=> AMP + Diphosphate + L-Asparagine (R00483, EC 6.3.1.1). Catalysed by aspartate--ammonia ligase: HI_0564.
L-Asparagine <=> L-Aspartate. L-Asparagine + H2O <=> L-Aspartate + Ammonia (R00485, EC 3.5.1.1). Catalysed by L-asparaginase: HI_0745.
ITP <=> IMP. ITP + H2O <=> IMP + Diphosphate (R00720, EC 3.6.1.66). Catalysed by XTP/dITP diphosphohydrolase: HI_0260; nucleoside triphosphate diphosphatase: HI_0460.
ITP <=> IDP. ATP + IDP <=> ADP + ITP (R00722, EC 2.7.4.6). Catalysed by nucleoside-diphosphate kinase: HI_0876.
Ethanol <=> Acetaldehyde. Ethanol + NAD+ <=> Acetaldehyde + NADH + H+ (R00754, EC 1.1.1.1). Catalysed by S-(hydroxymethyl)glutathione dehydrogenase / alcohol dehydrogenase: HI_0185.
D-Ribose <=> D-Ribose 5-phosphate. ATP + D-Ribose <=> ADP + D-Ribose 5-phosphate (R01051, EC 2.7.1.15). Catalysed by ribokinase: HI_0505.
ADP-ribose <=> D-Ribose 5-phosphate. ADP-ribose + H2O <=> AMP + D-Ribose 5-phosphate (R01054, EC 3.6.1.13, 3.6.1.-). Catalysed by ADP-ribose diphosphatase: HI_0398.
Acyl-[acyl-carrier protein] <=> trans-2,3-Dehydroacyl-[acyl-carrier protein]. Acyl-[acyl-carrier protein] + NADP+ <=> trans-2,3-Dehydroacyl-[acyl-carrier protein] + NADPH + H+ (R01404, EC 1.3.1.10). Catalysed by enoyl-[acyl-carrier protein] reductase I: fabI, HI_1734.
D-Xylose <=> D-Xylulose (R01432, EC 5.3.1.5). Catalysed by xylose isomerase: HI_1112.
Deoxycytidine <=> dCMP. dCMP + H2O <=> Deoxycytidine + Orthophosphate (R01664, EC 3.1.3.5). Catalysed by 5'/3'-nucleotidase: HI_0702; 5'-nucleotidase / UDP-sugar diphosphatase: HI_0206.
Butanoic acid <=> Butanoyl-CoA. Butanoyl-CoA + Acetate <=> Butanoic acid + Acetyl-CoA (R01179, EC 2.8.3.8). Catalysed by acetate CoA/acetoacetate CoA-transferase alpha subunit: HI_0774; acetate CoA/acetoacetate CoA-transferase beta subunit: HI_0773.
Pyridoxal <=> Pyridoxamine. Pyridoxamine + H2O + Oxygen <=> Pyridoxal + Ammonia + Hydrogen peroxide (R01710, EC 1.4.3.5). Catalysed by pyridoxamine 5'-phosphate oxidase: HI_0863.
Pyridoxal <=> Pyridoxine. Pyridoxine + Oxygen <=> Pyridoxal + Hydrogen peroxide (R01711, EC 1.4.3.5). Catalysed by pyridoxamine 5'-phosphate oxidase: HI_0863.
(R)-S-Lactoylglutathione <=> (R)-Lactate. (R)-S-Lactoylglutathione + H2O <=> Glutathione + (R)-Lactate (R01736, EC 3.1.2.6). Catalysed by hydroxyacylglutathione hydrolase: HI_1274, HI_1663.
O-Acetyl-L-homoserine <=> L-Homoserine. Acetyl-CoA + L-Homoserine <=> CoA + O-Acetyl-L-homoserine (R01776, EC 2.3.1.31). Catalysed by homoserine O-acetyltransferase/O-succinyltransferase: HI_1263.
O-Acetyl-L-homoserine <=> L-Homocysteine. O-Acetyl-L-homoserine + Thiosulfate + Thioredoxin + H+ <=> L-Homocysteine + Sulfite + Thioredoxin disulfide + Acetate (R02026). Catalysed by cystathionine gamma-synthase: HI_0086.
Nicotinamide-beta-riboside <=> Nicotinamide. Nicotinamide-beta-riboside + Orthophosphate <=> Nicotinamide + alpha-D-Ribose 1-phosphate (R02294, EC 2.4.2.1). Catalysed by purine-nucleoside phosphorylase: HI_0518.
Nicotinamide-beta-riboside <=> Nicotinamide D-ribonucleotide. Nicotinamide D-ribonucleotide + H2O <=> Nicotinamide-beta-riboside + Orthophosphate (R02323, EC 3.1.3.5). Catalysed by 5'/3'-nucleotidase: HI_0702; 5'-nucleotidase / UDP-sugar diphosphatase: HI_0206.
Nicotinamide D-ribonucleotide <=> NAD+. NAD+ + H2O <=> AMP + Nicotinamide D-ribonucleotide (R00103, EC 3.6.1.22, 3.6.1.9). Catalysed by NAD+ diphosphatase: HI_0432; nucleoside triphosphate diphosphatase: HI_0460.
Nicotinamide D-ribonucleotide <=> NAD+. ATP + Nicotinamide D-ribonucleotide <=> Diphosphate + NAD+ (R00137, EC 2.7.7.1). Catalysed by HTH-type transcriptional regulator, transcriptional repressor of NAD biosynthesis genes: HI_0763.
Nicotinamide-beta-riboside <=> Nicotinamide D-ribonucleotide. ATP + Nicotinamide-beta-riboside <=> ADP + Nicotinamide D-ribonucleotide (R02324, EC 2.7.1.22). Catalysed by HTH-type transcriptional regulator, transcriptional repressor of NAD biosynthesis genes: HI_0763.
Deoxycytidine <=> Deoxyuridine. Deoxycytidine + H2O <=> Deoxyuridine + Ammonia (R02485, EC 3.5.4.5). Catalysed by cytidine deaminase: HI_1350.
Deoxyuridine <=> dUMP. ATP + Deoxyuridine <=> ADP + dUMP (R02099, EC 2.7.1.21). Catalysed by thymidine kinase: HI_0529.
Deoxyuridine <=> dUMP. dUMP + H2O <=> Deoxyuridine + Orthophosphate (R02102, EC 3.1.3.5). Catalysed by 5'/3'-nucleotidase: HI_0702; 5'-nucleotidase / UDP-sugar diphosphatase: HI_0206.
Deoxyuridine <=> Uracil. Deoxyuridine + Orthophosphate <=> Uracil + 2-Deoxy-D-ribose 1-phosphate (R02484, EC 2.4.2.3, 2.4.2.1). Catalysed by uridine phosphorylase: HI_0280; purine-nucleoside phosphorylase: HI_0518.
(R)-S-Lactoylglutathione <=> Methylglyoxal. (R)-S-Lactoylglutathione <=> Glutathione + Methylglyoxal (R02530, EC 4.4.1.5). Catalysed by lactoylglutathione lyase: HI_0323.
beta-D-Fructose 6-phosphate <=> alpha-D-Glucose 6-phosphate. alpha-D-Glucose 6-phosphate <=> beta-D-Fructose 6-phosphate (R02740, EC 5.3.1.9). Catalysed by glucose-6-phosphate isomerase: HI_1576.
2-Deoxy-D-ribose 5-phosphate <=> D-Glyceraldehyde 3-phosphate. 2-Deoxy-D-ribose 5-phosphate <=> D-Glyceraldehyde 3-phosphate + Acetaldehyde (R01066, EC 4.1.2.4). Catalysed by deoxyribose-phosphate aldolase: HI_1116.
2-Deoxy-D-ribose 5-phosphate <=> Deoxyribose. 2-Deoxy-D-ribose 5-phosphate + ADP <=> Deoxyribose + ATP (R02750, EC 2.7.1.15). Catalysed by ribokinase: HI_0505.
3-Oxoacyl-[acyl-carrier protein] <=> (3R)-3-Hydroxyacyl-[acyl-carrier protein]. (3R)-3-Hydroxyacyl-[acyl-carrier protein] + NADP+ <=> 3-Oxoacyl-[acyl-carrier protein] + NADPH + H+ (R02767, EC 1.1.1.100). Catalysed by 3-oxoacyl-[acyl-carrier protein] reductase: fabG, HI_0155.
(3R)-3-Hydroxyacyl-[acyl-carrier protein] <=> trans-2,3-Dehydroacyl-[acyl-carrier protein]. (3R)-3-Hydroxyacyl-[acyl-carrier protein] <=> trans-2,3-Dehydroacyl-[acyl-carrier protein] + H2O (R10208, EC 4.2.1.59). Catalysed by 3-hydroxyacyl-[acyl-carrier protein] dehydratase / trans-2-decenoyl-[acyl-carrier protein] isomerase: HI_1325; 3-hydroxyacyl-[acyl-carrier-protein] dehydratase: fabZ, HI_1062.
UDP-N-acetylmuramoyl-L-alanine <=> UDP-N-acetylmuramoyl-L-alanyl-D-glutamate. ATP + UDP-N-acetylmuramoyl-L-alanine + D-Glutamate <=> ADP + Orthophosphate + UDP-N-acetylmuramoyl-L-alanyl-D-glutamate (R02783, EC 6.3.2.9). Catalysed by UDP-N-acetylmuramoylalanine--D-glutamate ligase: HI_1136.
UDP-N-acetylmuramoyl-L-alanyl-gamma-D-glutamyl-L-lysine <=> UDPMurNAc(oyl-L-Ala-D-gamma-Glu-L-Lys-D-Ala-D-Ala). ATP + UDP-N-acetylmuramoyl-L-alanyl-gamma-D-glutamyl-L-lysine + D-Alanyl-D-alanine <=> ADP + Orthophosphate + UDPMurNAc(oyl-L-Ala-D-gamma-Glu-L-Lys-D-Ala-D-Ala) (R04573, EC 6.3.2.10). Catalysed by UDP-N-acetylmuramoyl-tripeptide--D-alanyl-D-alanine ligase: HI_1134.
UDPMurNAc(oyl-L-Ala-D-gamma-Glu-L-Lys-D-Ala-D-Ala) <=> MurAc(oyl-L-Ala-D-gamma-Glu-L-Lys-D-Ala-D-Ala)-diphospho-undecaprenol. UDPMurNAc(oyl-L-Ala-D-gamma-Glu-L-Lys-D-Ala-D-Ala) + di-trans,poly-cis-Undecaprenyl phosphate <=> UMP + MurAc(oyl-L-Ala-D-gamma-Glu-L-Lys-D-Ala-D-Ala)-diphospho-undecaprenol (R05629, EC 2.7.8.13). Catalysed by phospho-N-acetylmuramoyl-pentapeptide-transferase: HI_1135.
MurAc(oyl-L-Ala-D-gamma-Glu-L-Lys-D-Ala-D-Ala)-diphospho-undecaprenol <=> Undecaprenyl-diphospho-N-acetylmuramoyl-(N-acetylglucosamine)-L-alanyl-gamma-D-glutamyl-L-lysyl-D-alanyl-D-alanine. MurAc(oyl-L-Ala-D-gamma-Glu-L-Lys-D-Ala-D-Ala)-diphospho-undecaprenol + UDP-N-acetyl-alpha-D-glucosamine <=> Undecaprenyl-diphospho-N-acetylmuramoyl-(N-acetylglucosamine)-L-alanyl-gamma-D-glutamyl-L-lysyl-D-alanyl-D-alanine + UDP (R05662, EC 2.4.1.227). Catalysed by UDP-N-acetylglucosamine--N-acetylmuramyl-(pentapeptide) pyrophosphoryl-undecaprenol N-acetylglucosamine transferase: HI_1138.
XTP <=> Xanthosine 5'-phosphate. XTP + H2O <=> Xanthosine 5'-phosphate + Diphosphate (R02720, EC 3.6.1.66). Catalysed by XTP/dITP diphosphohydrolase: HI_0260.
Pantetheine <=> Pantetheine 4'-phosphate. ATP + Pantetheine <=> ADP + Pantetheine 4'-phosphate (R02971, EC 2.7.1.33). Catalysed by type I pantothenate kinase: HI_0631.
UDP-N-acetylmuramoyl-L-alanine <=> UDP-N-acetylmuramate. ATP + UDP-N-acetylmuramate + L-Alanine <=> ADP + Orthophosphate + UDP-N-acetylmuramoyl-L-alanine (R03193, EC 6.3.2.8). Catalysed by UDP-N-acetylmuramate--alanine ligase: HI_1139.
O-Acetyl-L-homoserine <=> L-Cystathionine. O-Acetyl-L-homoserine + L-Cysteine <=> L-Cystathionine + Acetate (R03217, EC 2.5.1.48). Catalysed by cystathionine gamma-synthase: HI_0086.
2',3'-Cyclic AMP <=> 3'-AMP. 2',3'-Cyclic AMP + H2O <=> 3'-AMP (R03537, EC 3.1.4.16). Catalysed by 2',3'-cyclic-nucleotide 2'-phosphodiesterase / 3'-nucleotidase: HI_0583.
3'-AMP <=> Adenosine. 3'-AMP + H2O <=> Adenosine + Orthophosphate (R01562, EC 3.1.3.6). Catalysed by 2',3'-cyclic-nucleotide 2'-phosphodiesterase / 3'-nucleotidase: HI_0583; 5'/3'-nucleotidase: HI_0702.
2',3'-Cyclic UMP <=> 3'-UMP. 2',3'-Cyclic UMP + H2O <=> 3'-UMP (R03538, EC 3.1.4.16). Catalysed by 2',3'-cyclic-nucleotide 2'-phosphodiesterase / 3'-nucleotidase: HI_0583.
3'-UMP <=> Uridine. 3'-UMP + H2O <=> Uridine + Orthophosphate (R01877, EC 3.1.3.6). Catalysed by 2',3'-cyclic-nucleotide 2'-phosphodiesterase / 3'-nucleotidase: HI_0583; 5'/3'-nucleotidase: HI_0702.
Carbamate <=> Carbamoyl phosphate. ATP + Carbamate <=> ADP + Carbamoyl phosphate (R01395, EC 2.7.2.2). Catalysed by carbamate kinase: HI_0595.
Hydrogen selenide <=> Selenophosphoric acid. ATP + Hydrogen selenide + H2O <=> AMP + Selenophosphoric acid + Orthophosphate (R03595, EC 2.7.9.3). Catalysed by selenide, water dikinase: HI_0200.
Selenophosphoric acid <=> L-Selenocysteinyl-tRNA(Sec). L-Seryl-tRNA(Sec) + Selenophosphoric acid <=> L-Selenocysteinyl-tRNA(Sec) + Orthophosphate (R08219, EC 2.9.1.1). Catalysed by L-seryl-tRNA(Ser) seleniumtransferase: HI_0708.
Glutaminyl-tRNA <=> L-Glutamine. ATP + L-Glutamine + tRNA(Gln) <=> AMP + Diphosphate + Glutaminyl-tRNA (R03652, EC 6.1.1.18). Catalysed by glutaminyl-tRNA synthetase: HI_1354.
Phylloquinone <=> Phylloquinol. Phylloquinone + NADH + H+ <=> Phylloquinol + NAD+ (R03816, EC 1.6.5.2). Catalysed by NAD(P)H dehydrogenase (quinone): HI_1544.
2',3'-Cyclic CMP <=> 3'-CMP. 2',3'-Cyclic CMP + H2O <=> 3'-CMP (R03929, EC 3.1.4.16). Catalysed by 2',3'-cyclic-nucleotide 2'-phosphodiesterase / 3'-nucleotidase: HI_0583.
3'-CMP <=> Cytidine. 3'-CMP + H2O <=> Cytidine + Orthophosphate (R02370, EC 3.1.3.6). Catalysed by 2',3'-cyclic-nucleotide 2'-phosphodiesterase / 3'-nucleotidase: HI_0583; 5'/3'-nucleotidase: HI_0702.
L-Selenocysteine <=> L-Selenocystathionine. O-Phosphorylhomoserine + L-Selenocysteine <=> L-Selenocystathionine + Orthophosphate (R04944, EC 2.5.1.48). Catalysed by cystathionine gamma-synthase: HI_0086.
L-Selenocystathionine <=> Selenohomocysteine. L-Selenocystathionine + H2O <=> Selenohomocysteine + Ammonia + Pyruvate (R04941, EC 4.4.1.13). Catalysed by cysteine-S-conjugate beta-lyase: HI_0122.
Selenohomocysteine <=> L-Selenomethionine. Selenohomocysteine + 5-Methyltetrahydropteroyltri-L-glutamate <=> L-Selenomethionine + Tetrahydropteroyltri-L-glutamate (R09365, EC 2.1.1.14). Catalysed by 5-methyltetrahydropteroyltriglutamate--homocysteine methyltransferase: HI_1702.
L-Selenomethionine <=> Selenomethionyl-tRNA(Met). ATP + L-Selenomethionine + tRNA(Met) <=> AMP + Diphosphate + Selenomethionyl-tRNA(Met) (R04773, EC 6.1.1.10). Catalysed by methionyl-tRNA synthetase: HI_1276.
L-Selenocysteine <=> L-Selenocystathionine. O-Succinyl-L-homoserine + L-Selenocysteine <=> L-Selenocystathionine + Succinate (R04946, EC 2.5.1.48). Catalysed by cystathionine gamma-synthase: HI_0086.
2',3'-Cyclic GMP <=> Guanosine 3'-phosphate. 2',3'-Cyclic GMP + H2O <=> Guanosine 3'-phosphate (R05135, EC 3.1.4.16). Catalysed by 2',3'-cyclic-nucleotide 2'-phosphodiesterase / 3'-nucleotidase: HI_0583.
Guanosine 3'-phosphate <=> Guanosine. Guanosine 3'-phosphate + H2O <=> Guanosine + Orthophosphate (R02148, EC 3.1.3.6). Catalysed by 2',3'-cyclic-nucleotide 2'-phosphodiesterase / 3'-nucleotidase: HI_0583; 5'/3'-nucleotidase: HI_0702.
trans-3-Chloroallyl aldehyde <=> trans-3-Chloro-2-propene-1-ol. trans-3-Chloro-2-propene-1-ol + NAD+ <=> trans-3-Chloroallyl aldehyde + NADH + H+ (R05233, EC 1.1.1.1). Catalysed by S-(hydroxymethyl)glutathione dehydrogenase / alcohol dehydrogenase: HI_0185.
cis-3-Chloroallyl aldehyde <=> cis-3-Chloro-2-propene-1-ol. cis-3-Chloro-2-propene-1-ol + NAD+ <=> cis-3-Chloroallyl aldehyde + NADH + H+ (R05234, EC 1.1.1.1). Catalysed by S-(hydroxymethyl)glutathione dehydrogenase / alcohol dehydrogenase: HI_0185.
L-Allothreonine <=> L-2-Amino-3-oxobutanoic acid. L-Allothreonine + NADP+ <=> L-2-Amino-3-oxobutanoic acid + NADPH + H+ (R10851, EC 1.1.1.381). Catalysed by 3-hydroxy acid dehydrogenase / malonic semialdehyde reductase: HI_1430.
(S)-2-Aminobutanoate <=> 2-Oxobutanoate. (S)-2-Aminobutanoate + 2-Oxoglutarate <=> 2-Oxobutanoate + L-Glutamate (R10991, EC 2.6.1.42). Catalysed by branched-chain amino acid aminotransferase: HI_1193.
H. pylori KDO2-lipid IVA <=> Stearoyl-KDO2-lipid IVA. Octadecanoyl-[acyl-carrier protein] + H. pylori KDO2-lipid IVA <=> Stearoyl-KDO2-lipid IVA + Acyl-carrier protein (R12193, EC 2.3.1.-). Catalysed by Kdo2-lipid IVA lauroyltransferase/acyltransferase: HI_1527.
Acyl-[acyl-carrier protein] + Malonyl-[acyl-carrier protein] <=> 3-Oxoacyl-[acyl-carrier protein] + CO2 + Acyl-carrier protein (R02768, EC 2.3.1.41). Catalysed by 3-oxoacyl-[acyl-carrier-protein] synthase I: fabB, HI_1533.

[Other genes on the map]
HI_0485: ATP synthase F0, subunit a (atpB) [K02108]
HI_0483: ATP synthase F0, subunit b (atpF) [K02109]
HI_0484: ATP synthase F0, subunit c (atpE) [K02110]
HI_0481: ATP synthase F1, subunit alpha (atpA) [K02111; EC 7.1.2.2, 7.2.2.1]
HI_0479: ATP synthase F1, subunit beta (atpD) [K02112; EC 7.1.2.2, 7.2.2.1]
HI_0482: ATP synthase F1, subunit delta (atpH) [K02113]
HI_0478: ATP synthase F1, subunit epsilon (atpC) [K02114]
HI_0480: ATP synthase F1, subunit gamma (atpG) [K02115]
HI_0612: fucose operon protein (fucU) [K02431; EC 5.1.3.29]
HI_0141: glucosamine-6-phosphate isomerase (nagB) [K02564; EC 3.5.99.6]
HI_1105: ADP-heptose--LPS heptosyltransferase II (rfaF) [K02843; EC 2.4.99.24]
HI_0874: predicted coding region HI0874 [K02847; EC 2.4.99.26]
HI_1132: penicillin-binding protein 3 (ftsI) [K03587; EC 3.4.16.4]
HI_0831: monofunctional biosynthetic peptidoglycan transglycosylase [K03814; EC 2.4.99.28]
HI_0747: NADH dehydrogenase (ndh) [K03885; EC 1.6.5.9]
HI_1725: penicillin-binding protein 1B (ponB) [K05365; EC 2.4.99.28, 3.4.16.4]
HI_0440: penicillin-binding protein 1A (ponA) [K05366; EC 2.4.99.28, 3.4.16.4]
HI_0032: penicillin-binding protein 2 (pbp2) [K05515; EC 3.4.16.4]
HI_0029: penicillin-binding protein 5 (dacA) [K07258; EC 3.4.16.4]
HI_1330: D-alanyl-D-alanine carboxypeptidase/D-alanyl-D-alanine-endopeptidase (dacB) [K07259; EC 3.4.16.4, 3.4.21.-]
HI_0644: cytochrome C-type protein (yecK) [K07821]

[Modules complete in this genome]
Valine/isoleucine biosynthesis, pyruvate => valine / 2-oxobutanoate => isoleucine (M00019)
Serine biosynthesis, glycerate-3P => serine (M00020)
Cysteine biosynthesis, serine => cysteine (M00021)
Shikimate pathway, phosphoenolpyruvate + erythrose-4P => chorismate (M00022)
Tryptophan biosynthesis, chorismate => tryptophan (M00023)
Tetrahydrofolate biosynthesis, GTP => THF (M00126)
Fumarate reductase, prokaryotes (M00150)
Histidine biosynthesis, PRPP => histidine (M00026)
De novo purine biosynthesis, PRPP + glutamine => IMP (M00048)
Adenine ribonucleotide biosynthesis, IMP => ADP,ATP (M00049)
Guanine ribonucleotide biosynthesis, IMP => GDP,GTP (M00050)
Pyrimidine ribonucleotide biosynthesis, UMP => UDP/UTP,CDP/CTP (M00052)
Deoxyribonucleotide biosynthesis, ADP/GDP/CDP/UDP => dATP/dGTP/dCTP/dUTP (M00053)
beta-Oxidation, acyl-CoA synthesis (M00086)
KDO2-lipid A biosynthesis, Raetz pathway, LpxL-LpxM type (M00060)
CMP-KDO biosynthesis, ribulose-5P => CMP-KDO (M00063)
ADP-LDmanHep biosynthesis, sedoheptulose-7P => ADP-LDmanHep (M00064)
Citrate cycle, second carbon oxidation, 2-oxoglutarate => oxaloacetate (M00011)
Glycolysis, core module involving three-carbon compounds (M00002)
Gluconeogenesis, oxaloacetate => fructose-6P (M00003)
PRPP biosynthesis, ribose-5P => PRPP (M00005)
Pentose phosphate pathway, non-oxidative phase, fructose-6P => ribose-5P (M00007)
Proline biosynthesis, glutamate => proline (M00015)
Methionine biosynthesis, aspartate => homoserine => methionine (M00017)
Threonine biosynthesis, aspartate => homoserine => threonine (M00018)
Coenzyme A biosynthesis, pantothenate => CoA (M00120)
Biotin biosynthesis, pimeloyl-ACP/CoA => biotin (M00123)
Galactose degradation, Leloir pathway, galactose => alpha-D-glucose-1P (M00632)
UDP-Gal biosynthesis, Gal => UDP-Gal (M00554)
Isoleucine biosynthesis, threonine => 2-oxobutanoate => isoleucine (M00570)
Pimeloyl-ACP biosynthesis, BioC-BioH pathway, malonyl-ACP => pimeloyl-ACP (M00572)
F-type ATPase, prokaryotes and chloroplasts (M00157)
Phosphate acetyltransferase-acetate kinase pathway, acetyl-CoA => acetate (M00579)
Leucine biosynthesis, 2-oxoisovalerate => 2-oxoisocaproate (M00432)
Fatty acid biosynthesis, initiation (M00082)
Fatty acid biosynthesis, elongation (M00083)
CAM (Crassulacean acid metabolism), dark (M00168)
Pyruvate oxidation, pyruvate => acetyl-CoA (M00307)
Phosphatidylethanolamine (PE) biosynthesis, PA => PS => PE (M00093)
Arginine biosynthesis, ornithine => arginine (M00844)
Glycogen biosynthesis, glucose-1P => glycogen/starch (M00854)
Lipoic acid biosynthesis, plants and bacteria, octanoyl-ACP => dihydrolipoyl-E2/H (M00881)
Molybdenum cofactor biosynthesis, GTP => molybdenum cofactor (M00880)
Pyrimidine deoxyribonucleotide biosynthesis, UDP => dTTP (M00938)
UDP-GlcNAc biosynthesis, prokaryotes, Fru-6P => UDP-GlcNAc (M00909)
Pyridoxal phosphate biosynthesis, R5P + glyceraldehyde-3P + glutamine => pyridoxal-P (M00916)
Thiamine salvage pathway, HMP/HET => TMP (M00899)
UDP-MurNAc biosynthesis, Fru-6P => UDP-MurNAc (M00995)
PreQ1 biosynthesis, GTP => 7-Aminomethyl-7-deazaguanine (M00988)

[Related pathways]
Glycolysis / Gluconeogenesis; Citrate cycle (TCA cycle); Pentose phosphate pathway; Pentose and glucuronate interconversions; Fructose and mannose metabolism; Galactose metabolism; Ascorbate and aldarate metabolism; Fatty acid biosynthesis; Fatty acid degradation; Ubiquinone and other terpenoid-quinone biosynthesis; Oxidative phosphorylation; Arginine biosynthesis; Purine metabolism; Pyrimidine metabolism; Alanine, aspartate and glutamate metabolism; Glycine, serine and threonine metabolism; Monobactam biosynthesis; Cysteine and methionine metabolism; Valine, leucine and isoleucine degradation; Valine, leucine and isoleucine biosynthesis; Lysine biosynthesis; Lysine degradation; Arginine and proline metabolism; Carbapenem biosynthesis; Histidine metabolism; Tyrosine metabolism; Phenylalanine metabolism; Benzoate degradation; Tryptophan metabolism; Phenylalanine, tyrosine and tryptophan biosynthesis; Novobiocin biosynthesis; Taurine and hypotaurine metabolism; Selenocompound metabolism; Cyanoamino acid metabolism; D-Amino acid metabolism; Glutathione metabolism; Starch and sucrose metabolism; Amino sugar and nucleotide sugar metabolism; Streptomycin biosynthesis; Lipopolysaccharide biosynthesis; O-Antigen nucleotide sugar biosynthesis; O-Antigen repeat unit biosynthesis; Exopolysaccharide biosynthesis; Peptidoglycan biosynthesis; Teichoic acid biosynthesis; Glycerolipid metabolism; Inositol phosphate metabolism; Glycerophospholipid metabolism; Pyruvate metabolism; Chloroalkane and chloroalkene degradation; Naphthalene degradation; Glyoxylate and dicarboxylate metabolism; Propanoate metabolism; Butanoate metabolism; C5-Branched dibasic acid metabolism; One carbon pool by folate; Methane metabolism; Carbon fixation by Calvin cycle; Other carbon fixation pathways; Thiamine metabolism; Riboflavin metabolism; Vitamin B6 metabolism; Nicotinate and nicotinamide metabolism; Pantothenate and CoA biosynthesis; Biotin metabolism; Lipoic acid metabolism; Folate biosynthesis; Porphyrin metabolism; Terpenoid backbone biosynthesis; Nitrogen metabolism; Sulfur metabolism; Biosynthesis of various plant secondary metabolites; Biosynthesis of unsaturated fatty acids
